bin4.mdl (vicru93/Community-scale-metabolic-modelling-in-AD): Lysine degradation
Organism: an organism or community that the file does not name
4 reactions and 8 genes.
The model file names no subsystems; reactions are grouped by the subsystem or pathway that their identifiers have in BiGG, VMH, KEGG or MetaCyc, so a group may be only a fragment of its pathway.

1. L-Lysine 2,3-aminomutase, EC 5.4.3.2
   L-Lysine ⇌ L-beta-Lysine  (cytosol)
   Genes: bin4.fa_assembly.RAST.CDS.638 and bin4.fa_assembly.RAST.CDS.638_mRNA

2. (3S)-3,6-Diaminohexanoate 5,6-aminomutase, EC 5.4.3.3
   L-beta-Lysine ⇌ (3S,5S)-3,5-Diaminocaproate  (cytosol)
   Genes: bin4.fa_assembly.RAST.CDS.197_mRNA and bin4.fa_assembly.RAST.CDS.196 and bin4.fa_assembly.RAST.CDS.197 and bin4.fa_assembly.RAST.CDS.482

3. Butanoyl-CoA:acetoacetate CoA-transferase, EC 2.8.3.9
   Butyrate + Acetoacetyl-CoA → Butyryl-CoA + Acetoacetate  (cytosol)
   Genes: bin4.fa_assembly.RAST.CDS.194_mRNA and bin4.fa_assembly.RAST.CDS.194

4. 6-Amino-2-oxohexanoate cyclation
   2-Oxo-6-aminocaproate → H2O + H+ + delta1-Piperideine-2-carboxylate  (cytosol)

Genes: bin4.fa_assembly.RAST.CDS.638, bin4.fa_assembly.RAST.CDS.638_mRNA, bin4.fa_assembly.RAST.CDS.194_mRNA, bin4.fa_assembly.RAST.CDS.194, bin4.fa_assembly.RAST.CDS.197_mRNA, bin4.fa_assembly.RAST.CDS.196, bin4.fa_assembly.RAST.CDS.197, bin4.fa_assembly.RAST.CDS.482